AGORA 1.03 Pediococcus pentosaceus ATCC 25745: Urea cycle
Organism: Pediococcus pentosaceus ATCC 25745
5 reactions and 4 genes.

1. Acetylornithine deacetylase, reversible (ACODAr)
   N(2)-acetyl-L-ornithine + Water <-> acetate + Ornithine  (cytosol)
   Genes: g.647.peg.919

2. L Citrulline N5 carbamoyldihydrolase (CITRH)
   L-citrulline + Water + 2 proton <-> carbon dioxide + Ammonium + Ornithine  (cytosol)
   Genes: g.647.peg.1161

3. ornithine carbamoyltransferase (OCBT), EC 2.1.3.3
   Carbamoyl phosphate + Ornithine <-> L-citrulline + proton + hydrogenphosphate  (cytosol)
   Genes: g.647.peg.507

4. Ornithine Decarboxylase (ORNDC), EC 4.1.1.17
   proton + Ornithine -> carbon dioxide + Putrescine  (cytosol)
   Genes: g.647.peg.300

5. L-Glutamate 5-Semialdehyde Dehydratase (Spontaneous) (G5SADs)
   L-Glutamate 5-semialdehyde -> 1-Pyrroline-5-carboxylate + Water + proton  (cytosol)
   Genes: unknown gene

Genes: g.647.peg.919, g.647.peg.1161, g.647.peg.507, g.647.peg.300